Ubiquinone and other terpenoid-quinone biosynthesis in Prevotella sp. UBA7263 & UBA7283 & RUG423 & RUG136 & RUG144 (metagenomic species pangenome msp_1981)
Subsystem of Gut microbiome atlas model msp_1981, a genome-scale metabolic model of Prevotella sp. UBA7263 & UBA7283 & RUG423 & RUG136 & RUG144 (metagenomic species pangenome msp_1981). It holds 13 reactions.
The model file names no subsystems; reactions are grouped by the subsystem or pathway that their identifiers have in BiGG, VMH, KEGG or MetaCyc, so a group may be only a fragment of its pathway.

reaction | equation | compartment | EC | gene rule | PMID
rxn00527: L-Tyrosine:2-oxoglutarate aminotransferase | 2-Oxoglutarate + L-Tyrosine <=> L-Glutamate + p-hydroxyphenylpyruvate | cytosol | 2.6.1.1, 2.6.1.1, 2.6.1.9, 2.6.1.5, 2.6.1.57, 2.6.1.9 | - | -
rxn01258: Chorismate hydroxymutase | Chorismate <=> Isochorismate | cytosol | 5.4.4.2, 5.4.99.6 | - | -
rxn11702: 2-succinyl-5-enolpyruvyl-6-hydroxy-3-cyclohexene-1-carboxylate | 2-Oxoglutarate + H+ + Isochorismate => CO2 + 2-Succinyl-5-enolpyruvyl-6-hydroxy-3-cyclohexene-1-carboxylate | cytosol | 2.2.1.9 | - | -
rxn02832: O-succinylbenzoate-CoA synthase | SHCHC => H2O + Succinylbenzoate | cytosol | 4.2.1.-, 4.2.1.113 | - | -
rxn02831: O-Succinylbenzoate:CoA ligase (AMP-forming) | ATP + CoA + H+ + Succinylbenzoate => PPi + AMP + Succinylbenzoyl-CoA | cytosol | 6.2.1.26 | - | -
rxn05024 | H+ + Succinylbenzoyl-CoA => H2O + 1,4-Dihydroxy-2-naphthoyl-CoA | cytosol | 4.1.3.36 | - | -
rxn05023 | H2O + 1,4-Dihydroxy-2-naphthoyl-CoA => CoA + H+ + 1-4-Dihydroxy-2-naphthoate | cytosol | 3.1.2.- | - | -
rxn04673 | 1-4-Dihydroxy-2-naphthoate + Phytyl diphosphate => CO2 + PPi + H+ + Demethylphylloquinone | cytosol | 2.5.1.- | - | -
rxn04674 | S-Adenosyl-L-methionine + Demethylphylloquinone => S-Adenosyl-homocysteine + H+ + Vitamin K1 | cytosol | 2.1.1.- | - | -
rxn03397 | S-Adenosyl-L-methionine + 2-Octaprenyl-6-methoxy-1,4-benzoquinone => S-Adenosyl-homocysteine + H+ + 2-Octaprenyl-3-methyl-6-methoxy-1,4-benzoquinone | cytosol | 2.1.1.- | - | -
rxn05004: S-adenosyl-L-methionine:gamma-tocopherol 5-O-methyltransferase | S-Adenosyl-L-methionine + gamma-Tocopherol => S-Adenosyl-homocysteine + H+ + Vitamin E | cytosol | 2.1.1.95 | - | -
rxn06831: s-adenosylmethione:2-demethylmenaquinol methyltransferase | S-Adenosyl-L-methionine + H+ + 2dmmq7 => S-Adenosyl-homocysteine + mql7 | cytosol | 2.1.1.- | - | -
rxn07335 | S-Adenosyl-L-methionine + delta-Tocopherol => S-Adenosyl-homocysteine + H+ + beta-Tocopherol | cytosol | 2.1.1.95 | - | -